One subsystem of Gut microbiome atlas model msp_0681, a genome-scale metabolic model of Prevotella sp. CAG:617 (metagenomic species pangenome msp_0681): 4 reactions.
The model file names no subsystems; reactions are grouped by the subsystem or pathway that their identifiers have in BiGG, VMH, KEGG or MetaCyc, so a group may be only a fragment of its pathway.

1. 5-Dehydro-4-deoxy-D-glucarate tartronate-semialdehyde-lyase, EC 4.1.2.20
   5-Dehydro-4-deoxy-D-glucarate <-> Pyruvate + Tartronate semialdehyde  (cytosol)

2. rxn02346, EC 4.1.2.20
   Pyruvate + Tartronate semialdehyde <-> 2-Dehydro-3-deoxy-D-glucarate  (cytosol)

3. rxn07486, EC 2.7.1.69
   L-Ascorbate + H+ + Protein N-pros-phosphohistidine -> Protein histidine + L-Ascorbate 6-phosphate  (cytosol)

4. rxn07489, EC 3.1.3.-
   H2O + L-Galactose 1-phosphate -> Phosphate + H+ + L-Galactose  (cytosol)

Subsystem: Ascorbate and aldarate metabolism